One subsystem of TorientalisShintoku (maureencarey/paradigm), a genome-scale metabolic model of an organism or community that the file does not name: 59 reactions and 41 genes.
The model file names no subsystems; reactions are grouped by the subsystem or pathway that their identifiers have in BiGG, VMH, KEGG or MetaCyc, so a group may be only a fragment of its pathway.

reaction | equation | compartment | EC | gene rule | PMID
Dihydrofolate synthase | ATP + Dihydropteroate + L-Glutamate -> ADP + 7,8-Dihydrofolate + H+ + Phosphate | cytosol | 6.3.2.17, 6.3.2.12 | TOT_010000392-t26_1-p1 | -
Dihydrofolate reductase | 7,8-Dihydrofolate + H+ + NADPH -> NADP+ + 5,6,7,8-Tetrahydrofolate | cytosol | 1.5.1.3 | TOT_040000412-t26_1-p1 | -
Erythrose 4-phosphate dehydrogenase | D-Erythrose 4-phosphate + H2O + NAD+ -> 4-Phospho-D-erythronate + 2 H+ + NADH | cytosol | 1.2.1.72 | TOT_040000571-t26_1-p1 | -
Glutamyl-tRNA synthetase | ATP + L-Glutamate + TRNA (Glu) -> AMP + L-Glutamyl-tRNA(Glu) + Diphosphate | cytosol | 6.1.1.24, 6.1.1.17 | TOT_010000686-t26_1-p1 or TOT_010001344-t26_1-p1 | -
Glutathione oxidoreductase | Oxidized glutathione + H+ + NADPH -> 2 Reduced glutathione + NADP+ | cytosol | 1.8.1.7 | TOT_020000179-t26_1-p1 or TOT_030000733-t26_1-p1 | -
Lipoate-ATP adenylate transferase | ATP + Lipoate -> Lipoyl-AMP + Diphosphate | cytosol | 2.7.7.63, 6.3.1.20 | TOT_010001363-t26_1-p1 | -
Lipoyl-adenylate protein ligase | Lipoyl-AMP -> AMP + Lipoate (protein bound) | cytosol | - | TOT_010001363-t26_1-p1 | -
NAD kinase | ATP + NAD+ -> ADP + H+ + NADP+ | cytosol | 2.7.1.23 | TOT_030000486-t26_1-p1 | -
Riboflavin kinase | ATP + Riboflavin -> ADP + FMN + H+ | cytosol | 2.7.1.26 | TOT_010000448-t26_1-p1 | -
FMN reductase | FMN + H+ + NADPH -> Reduced FMN + NADP+ | cytosol | 1.5.1.39, 1.5.1.-, 1.5.1.38 | TOT_010001298-t26_1-p1 | -
3-Dimethylubiquinonol 3-methyltransferase | 2-Octaprenyl-3-methyl-5-hydroxy-6-methoxy-1,4-benzoquinol + S-Adenosyl-L-methionine -> S-Adenosyl-L-homocysteine + H+ + Ubiquinol-8 | cytosol | 2.1.1.64 | TOT_020001032-t26_1-p1 | -
Dephospho-CoA kinase | ATP + Dephospho-CoA -> ADP + CoA + H+ | cytosol | 2.7.1.24 | TOT_010000767-t26_1-p1 or TOT_020000692-t26_1-p1 | -
Flavin reductase | H+ + NADPH + Riboflavin -> NADP+ + Reduced riboflavin | cytosol | 1.5.1.41, 1.5.1.30 | TOT_010001298-t26_1-p1 | -
Octanoate non-lipoylated apo domain ligase | ATP + H+ + Octanoate (n-C8:0) -> AMP + Octanoate (protein bound) + Diphosphate | cytosol | - | TOT_010001363-t26_1-p1 | -
Phosphopantothenate-cysteine ligase | D-4'-Phosphopantothenate + CTP + L-Cysteine -> N-((R)-4-Phosphopantothenoyl)-L-cysteine + CMP + H+ + Diphosphate | cytosol | 6.3.2.5 | TOT_020000364-t26_1-p1 or TOT_020000650-t26_1-p1 | -
Phosphopantothenoylcysteine decarboxylase | N-((R)-4-Phosphopantothenoyl)-L-cysteine + H+ -> CO2 + Pantetheine 4'-phosphate | cytosol | 4.1.1.36 | TOT_020000650-t26_1-p1 | -
D-alanine transaminase | D-Alanine + Pyridoxal 5'-phosphate -> Pyridoxamine 5'-phosphate + Pyruvate | cytosol | - | TOT_010000349-t26_1-p1 | -
1-deoxy-D-xylulose 5-phosphate synthase | Glyceraldehyde 3-phosphate + H+ + Pyruvate -> CO2 + 1-deoxy-D-xylulose 5-phosphate | cytosol | 2.2.1.7 | TOT_010000496-t26_1-p1 | -
1-deoxy-D-xylulose reductoisomerase | 1-deoxy-D-xylulose 5-phosphate + H+ + NADPH -> 2-C-methyl-D-erythritol 4-phosphate + NADP+ | cytosol | 1.1.1.267 | TOT_020001022-t26_1-p1 | -
2-C-methyl-D-erythritol 4-phosphate cytidylyltransferase | 2-C-methyl-D-erythritol 4-phosphate + CTP + H+ -> 4-(cytidine 5'-diphospho)-2-C-methyl-D-erythritol + Diphosphate | cytosol | 2.7.7.60 | TOT_030000808-t26_1-p1 | -
4-(cytidine 5'-diphospho)-2-C-methyl-D-erythritol kinase | 4-(cytidine 5'-diphospho)-2-C-methyl-D-erythritol + ATP -> 2-phospho-4-(cytidine 5'-diphospho)-2-C-methyl-D-erythritol + ADP + H+ | cytosol | 2.7.1.148 | TOT_020000703-t26_1-p1 | -
2-C-methyl-D-erythritol 2,4-cyclodiphosphate synthase | 2-phospho-4-(cytidine 5'-diphospho)-2-C-methyl-D-erythritol -> 2-C-methyl-D-erythritol 2,4-cyclodiphosphate + CMP | cytosol | 4.6.1.12 | TOT_030000487-t26_1-p1 | -
2C-methyl-D-erythritol 2,4 cyclodiphosphate dehydratase | 2-C-methyl-D-erythritol 2,4-cyclodiphosphate + 2 Flavodoxin reduced + H+ -> 2 Flavodoxin semi oxidized + 1-hydroxy-2-methyl-2-(E)-butenyl 4-diphosphate + H2O | cytosol | - | TOT_020000653-t26_1-p1 | -
1-hydroxy-2-methyl-2-(E)-butenyl 4-diphosphate reductase (dmpp) | 1-hydroxy-2-methyl-2-(E)-butenyl 4-diphosphate + H+ + NADH -> Dimethylallyl diphosphate + H2O + NAD+ | cytosol | 1.17.1.2 | TOT_030000198-t26_1-p1 | -
Dimethylallyltranstransferase | Dimethylallyl diphosphate + Isopentenyl diphosphate -> Geranyl diphosphate + Diphosphate | cytosol | 2.5.1.1 | TOT_030000025-t26_1-p1 | -
Geranyltranstransferase | Geranyl diphosphate + Isopentenyl diphosphate -> Farnesyl diphosphate + Diphosphate | cytosol | 2.5.1.10 | TOT_030000025-t26_1-p1 or TOT_030000431-t26_1-p1 | -
Octaprenyl pyrophosphate synthase | Farnesyl diphosphate + 5 Isopentenyl diphosphate -> All-trans-Octaprenyl diphosphate + 5 Diphosphate | cytosol | 2.5.1.90 | TOT_030000604-t26_1-p1 | -
Heme O synthase | Farnesyl diphosphate + H2O + Protoheme C34H30FeN4O4 -> Heme O C49H56FeN4O5 + Diphosphate | cytosol | 2.5.1.- | TOT_040000633-t26_1-p1 | -
Heme A synthase | H2O + Heme O C49H56FeN4O5 -> 4 H+ + Heme A C49H55FeN4O6 | cytosol | 1.3 | - | -
1-hydroxy-2-methyl-2-(E)-butenyl 4-diphosphate reductase (ipdp) | 1-hydroxy-2-methyl-2-(E)-butenyl 4-diphosphate + H+ + NADH -> H2O + Isopentenyl diphosphate + NAD+ | cytosol | 1.17.1.2 | TOT_030000198-t26_1-p1 | -
2C-methyl-D-erythritol 2,4 cyclodiphosphate dehydratase | 2-C-methyl-D-erythritol 2,4-cyclodiphosphate + NADH -> 1-hydroxy-2-methyl-2-(E)-butenyl 4-diphosphate + H2O + NAD+ | cytosol | - | TOT_020000653-t26_1-p1 | -
Thiazole phosphate synthesis | ATP + L-Cysteine + 1-deoxy-D-xylulose 5-phosphate + L-Tyrosine -> 4-Hydroxy-benzyl alcohol + 4-Methyl-5-(2-phosphoethyl)-thiazole + L-Alanine + AMP + CO2 + H2O + H+ + Diphosphate | cytosol | - | TOT_010000019-t26_1-p1 or TOT_010001335-t26_1-p1 | -
Alanine transaminase | L-Alanine + Pyridoxal 5'-phosphate -> Pyridoxamine 5'-phosphate + Pyruvate | cytosol | - | TOT_010000349-t26_1-p1 | -
Thiazole phosphate synthesis | ATP + Dehydroglycine + 1-deoxy-D-xylulose 5-phosphate + H+ + IscS with bound sulfur + NADPH -> 4-Methyl-5-(2-phosphoethyl)-thiazole + AMP + CO2 + 2 H2O + IscS sulfur acceptor protein + NADP+ + Diphosphate | cytosol | - | TOT_010000019-t26_1-p1 or TOT_010001335-t26_1-p1 | -
ISC Cysteine desulfuration | L-Cysteine + IscS sulfur acceptor protein -> L-Alanine + IscS with bound sulfur | cytosol | - | TOT_010000019-t26_1-p1 | -
MoaD sulfuration (nadh, assumed) | IscS with bound sulfur + MoaD Protein with bound AMP + NADH -> AMP + IscS sulfur acceptor protein + MoaD Protein with thiocarboxylate + NAD+ | cytosol | - | TOT_010000019-t26_1-p1 | -
ISC [2Fe-2S] Synthesis | FADH2 + 2 Fe2+ + 2 IscS with bound sulfur + IscU scaffold protein -> FAD + 6 H+ + 2 IscS sulfur acceptor protein + IscU with bound [2Fe-2S] cluster | cytosol | - | (TOT_010000019-t26_1-p1 and TOT_010000179-t26_1-p1) or TOT_010000019-t26_1-p1 or TOT_010000179-t26_1-p1 | -
ISC [2Fe-2S] Synthesis II | FADH2 + 2 Fe2+ + 2 IscS with bound sulfur + IscU with bound [2Fe-2S] cluster -> FAD + 6 H+ + 2 IscS sulfur acceptor protein + IscU with two bound [2Fe-2S] clusters | cytosol | - | (TOT_010000019-t26_1-p1 and TOT_010000179-t26_1-p1) or TOT_010000019-t26_1-p1 or TOT_010000179-t26_1-p1 | -
ISC [4Fe-4S] Reduction | FADH2 + 2 H+ + IscU with two bound [2Fe-2S] clusters -> FAD + IscU with bound [4Fe-4S] cluster | cytosol | - | TOT_010000179-t26_1-p1 | -
ISC [4Fe-4S] Transfer | 4 H+ + IscU with bound [4Fe-4S] cluster -> [4Fe-4S] iron-sulfur cluster + IscU scaffold protein | cytosol | - | TOT_010000179-t26_1-p1 | -
ISC [2Fe-2S] regeneration | [2Fe-1S] desulfurated iron-sulfur cluster + IscS with bound sulfur + IscU scaffold protein -> 4 H+ + IscS sulfur acceptor protein + IscU with bound [2Fe-2S] cluster | cytosol | - | (TOT_010000019-t26_1-p1 and TOT_010000179-t26_1-p1) or TOT_010000019-t26_1-p1 or TOT_010000179-t26_1-p1 | -
ISC [2Fe-2S] Transfer | 4 H+ + IscU with bound [2Fe-2S] cluster -> [2Fe-2S] iron-sulfur cluster + IscU scaffold protein | cytosol | - | TOT_010000179-t26_1-p1 | -
FAD reductase | FAD + H+ + NADPH -> FADH2 + NADP+ | cytosol | 1.5.1.45, 1.5.1.30 | TOT_010001298-t26_1-p1 | -
Gamma-glutamylcysteine synthetase | ATP + L-Cysteine + L-Glutamate -> ADP + Gamma-L-Glutamyl-L-cysteine + H+ + Phosphate | cytosol | 6.3.2.2 | TOT_030000779-t26_1-p1 | -
2-Octaprenylphenol hydroxylase | 2-Octaprenylphenol + 0.5 O2 -> 2-Octaprenyl-6-hydroxyphenol | cytosol | - | TOT_020000340-t26_1-p1 | -
2-octaprenyl-6-hydroxyphenol methylase | 2-Octaprenyl-6-hydroxyphenol + S-Adenosyl-L-methionine -> 2-Octaprenyl-6-methoxyphenol + S-Adenosyl-L-homocysteine + H+ | cytosol | 2.1.1.222 | TOT_020001032-t26_1-p1 | -
S-adenosylmethione:2-demthylmenaquinole methyltransferase (menaquinone 8) | 2-Demethylmenaquinol 8 + S-Adenosyl-L-methionine -> S-Adenosyl-L-homocysteine + H+ + Menaquinol 8 | cytosol | 2.1.1.163 | TOT_040000123-t26_1-p1 | -
2,3-dihydroxybenzoate adenylate synthase | 2,3-Dihydroxybenzoate + ATP + H+ -> (2,3-Dihydroxybenzoyl)adenylate + Diphosphate | cytosol | 2.7.7.58 | TOT_020000093-t26_1-p1 | -
Dihydroneopterin triphosphate pyrophosphatase | 2-Amino-4-hydroxy-6-(erythro-1,2,3-trihydroxypropyl)dihydropteridine triphosphate + H2O -> Dihydroneopterin monophosphate + H+ + Diphosphate | cytosol | 3.6.1.67 | TOT_040000175-t26_1-p1 or TOT_040000416-t26_1-p1 | -
Dihydroneopterin monophosphate dephosphorylase | Dihydroneopterin monophosphate + H2O -> Dihydroneopterin + Phosphate | cytosol | 3.6.1.- | TOT_030000708-t26_1-p1 or TOT_040000416-t26_1-p1 | -
2-Octaprenyl-6-methoxy-benzoquinol methylase | 2-Octaprenyl-6-methoxy-1,4-benzoquinol + S-Adenosyl-L-methionine -> 2-Octaprenyl-3-methyl-6-methoxy- 1,4-benzoquinol + S-Adenosyl-L-homocysteine + H+ | cytosol | 2.1.1.201 | TOT_040000123-t26_1-p1 | -
Pyridoxine 5-phosphate phosphatase | H2O + Pyridoxine 5'-phosphate -> Phosphate + Pyridoxine | cytosol | 3.1.3.74 | TOT_020000894-t26_1-p1 | -
Pyridoxal 5-phosphate phosphatase | H2O + Pyridoxal 5'-phosphate -> Phosphate + Pyridoxal | cytosol | 3.1.3.74 | TOT_020000894-t26_1-p1 | -
O-succinylbenzoate-CoA ligase | ATP + CoA + O-Succinylbenzoate -> AMP + Diphosphate + O-Succinylbenzoyl-CoA | cytosol | 6.2.1.26 | TOT_010001210-t26_1-p1 | -
S-adenosylmethione:2-demethylmenaquinone methyltransferase | 2-Demethylmenaquinone 8 + S-Adenosyl-L-methionine -> S-Adenosyl-L-homocysteine + H+ + Menaquinone 8 | cytosol | - | TOT_040000123-t26_1-p1 | -
SUF [2Fe-2S] Synthesis II | ATP + FADH2 + 2 Fe2+ + H2O + SufBCD with bound [2Fe-2S] cluster + 2 SufSE with bound sulfur -> ADP + FAD + 7 H+ + Phosphate + SufBCD with two bound [2Fe-2S] clusters + 2 SufSE sulfur acceptor complex | cytosol | - | TOT_010001352-t26_1-p1 | -
SUF Cysteine desulfuration | L-Cysteine + SufSE sulfur acceptor complex -> L-Alanine + SufSE with bound sulfur | cytosol | - | TOT_010001352-t26_1-p1 | -
SUF [2Fe-2S] regeneration | [2Fe-1S] desulfurated iron-sulfur cluster + ATP + H2O + SufBCD scaffold complex + SufSE with bound sulfur -> ADP + 5 H+ + Phosphate + SufBCD with bound [2Fe-2S] cluster + SufSE sulfur acceptor complex | cytosol | - | TOT_010001352-t26_1-p1 | -
SUF [2Fe-2S] Synthesis | ATP + FADH2 + 2 Fe2+ + H2O + SufBCD scaffold complex + 2 SufSE with bound sulfur -> ADP + FAD + 7 H+ + Phosphate + SufBCD with bound [2Fe-2S] cluster + 2 SufSE sulfur acceptor complex | cytosol | - | TOT_010001352-t26_1-p1 | -

Subsystem: Cofactor and Prosthetic Group Biosynthesis